One subsystem of AGORA2 Vibrio campbellii HY01, a genome-scale metabolic model of Vibrio campbellii HY01, version 2.01: 13 reactions and 9 genes.

- cytosine + Water + proton → Ammonium + uracil in the cytosol. Cytosine Deaminase (EC 3.5.4.1), encoded by Vibrio_campbellii_HY01__.RAST.CDS.382.
- hydrogenphosphate + Uridine ⇌ alpha-D-Ribose 1-phosphate + uracil in the cytosol. Pyrimidine-Nucleoside Phosphorylase (Uracil) (EC 2.4.2.2, 2.4.2.3), encoded by Vibrio_campbellii_HY01__.RAST.CDS.1431.
- dCMP + Water + proton ⇌ dUMP + Ammonium in the cytosol. DCMP Deaminase (EC 3.5.4.12), encoded by Vibrio_campbellii_HY01__.RAST.CDS.439.
- dUMP + Water → Deoxyuridine + hydrogenphosphate in the cytosol. 5-Nucleotidase (dUMP) (EC 3.1.3.5, 3.1.3.89), encoded by (Vibrio_campbellii_HY01__.RAST.CDS.1951 or Vibrio_campbellii_HY01__.RAST.CDS.4938) or Vibrio_campbellii_HY01__.RAST.CDS.4727.
- 5-Methylcytosine + Water + proton → Ammonium + Thymine in the cytosol. 5-Methylcytosine aminohydrolase (EC 3.5.4.1), encoded by Vibrio_campbellii_HY01__.RAST.CDS.382.
- hydrogenphosphate + Thymidine ⇌ 2-Deoxy-D-ribose 1-phosphate + Thymine in the cytosol. Thymidine Phosphorylase (EC 2.4.2.2, 2.4.2.4), encoded by Vibrio_campbellii_HY01__.RAST.CDS.3689.
- dCMP + Water → Deoxycytidine + hydrogenphosphate in the cytosol. 5-Nucleotidase (dCMP) (EC 3.1.3.5, 3.1.3.89), encoded by Vibrio_campbellii_HY01__.RAST.CDS.4938 or Vibrio_campbellii_HY01__.RAST.CDS.1951.
- Deoxycytidine + Water + proton → Deoxyuridine + Ammonium in the cytosol. Deoxycytidine Deaminase (EC 3.5.4.5), encoded by Vibrio_campbellii_HY01__.RAST.CDS.3335.
- CMP + Water → Cytidine + hydrogenphosphate in the cytosol. 5-Nucleotidase (CMP) (EC 3.1.3.5, 3.1.3.91), encoded by Vibrio_campbellii_HY01__.RAST.CDS.1951 or Vibrio_campbellii_HY01__.RAST.CDS.4938.
- Cytidine + Water + proton → Ammonium + Uridine in the cytosol. Cytidine Deaminase (EC 3.5.4.5), encoded by Vibrio_campbellii_HY01__.RAST.CDS.3335.
- dTMP + Water → hydrogenphosphate + Thymidine in the cytosol. 5-Nucleotidase (dTMP) (EC 3.1.3.35, 3.1.3.5, 3.1.3.89), encoded by Vibrio_campbellii_HY01__.RAST.CDS.4938 or Vibrio_campbellii_HY01__.RAST.CDS.1951.
- Water + P1,P4-Bis(5-uridyl) tetraphosphate; UppppU ⇌ 2 proton + UMP + UTP in the cytosol. P1,P4-Bis(5-nucleosyl)-tetraphosphate nucleotidohydrolase (EC 3.6.1.17), encoded by Vibrio_campbellii_HY01__.RAST.CDS.50.
- Water + UMP → hydrogenphosphate + Uridine in the cytosol. 5-Nucleotidase (UMP) (EC 3.1.3.5), encoded by Vibrio_campbellii_HY01__.RAST.CDS.1951 or Vibrio_campbellii_HY01__.RAST.CDS.4938.

Subsystem: Pyrimidine catabolism